Ubiquinone and other terpenoid-quinone biosynthesis in Pyrococcus kodakaraensis (strain ATCC BAA-918 / JCM 12380 / KOD1)
Subsystem of Path2Models BMID000000140916, a genome-scale metabolic model of Pyrococcus kodakaraensis (strain ATCC BAA-918 / JCM 12380 / KOD1). It holds 5 reactions and 10 genes.
The model assigns no subsystems; reactions are grouped by the KEGG pathway of their KEGG reaction, so a group may be only a fragment of its pathway. Arrows are two-way because the pipeline did not curate directions.

- H(+) + 4-Hydroxy-3-polyprenylbenzoate ⇌ CO(2) + 2-Polyprenylphenol in the intracellular. 4-hydroxy-3-polyprenylbenzoate carboxy-lyase (EC 4.1.1.-), encoded by TK_RS02520 [TK0509].
- H(+) + 4-hydroxy-3-octaprenylbenzoate ⇌ CO(2) + 2-octaprenylphenol in the intracellular. 3-octaprenyl-4-hydroxybenzoate carboxy-lyase (EC 4.1.1.-), encoded by TK_RS02520 [TK0509] or MetaCyc_GH72_942_MONOMER.
- 2-oxoglutarate + L-tyrosine zwitterion ⇌ 3-(4-hydroxyphenyl)pyruvate + L-glutamate in the intracellular. L-tyrosine:2-oxoglutarate aminotransferase (EC 2.6.1.1, 2.6.1.5, 2.6.1.57, 2.6.1.9), encoded by TK_RS01280 [TK0260] or TK_RS11425 [TK2268] or hisC [TK0250] or TK_RS04260 [TK0864] or MetaCyc_GH72_188_MONOMER.
- H(+) + diphosphate(3-) + 4-Hydroxy-3-polyprenylbenzoate ⇌ 4-hydroxybenzoate + all-trans-Polyprenyl diphosphate in the intracellular. Polyisopentenylpyrolinate:4-hydroxybenzoate nonaprenyltransferase (EC 2.5.1.-, 2.5.1.39), encoded by TK_RS06570 [TK1324] or TK_RS09800 [TK1957].
- 4-hydroxybenzoate + all-trans-Octaprenyl diphosphate ⇌ diphosphate(3-) + 4-hydroxy-3-octaprenylbenzoate in the intracellular. all-trans-octaprenyl-diphosphate:4-hydroxybenzoate 3-octaprenyltransferase (EC 2.5.1.-, 2.5.1.39), encoded by TK_RS06570 [TK1324] or TK_RS09800 [TK1957] or MetaCyc_GH72_1344_MONOMER.

Genes: TK_RS02520, MetaCyc_GH72_942_MONOMER, TK_RS06570, TK_RS09800, MetaCyc_GH72_1344_MONOMER, TK_RS01280, TK_RS11425, hisC, TK_RS04260, MetaCyc_GH72_188_MONOMER